One subsystem of GECKO model of The Consensus Genome-Scale Metabolic Model of Yeast (SchubertP/DeleteriousGenes), a genome-scale metabolic model of Saccharomyces cerevisiae S288C: 144 reactions and 56 genes.

1. adenosine 3'-phosphate phosphohydrolase, EC 3.1.3.6
   H2O + 3'-AMP => adenosine + phosphate  (cytoplasm)

2. adenosine deaminase, EC 3.5.4.2
   adenosine + H+ + H2O + 1.67372 Adenine deaminase => ammonium + inosine  (cytoplasm)
   Genes: AAH1

3. insosine kinase, EC 2.7.1.73
   ATP + inosine => ADP + H+ + IMP  (cytoplasm)

4. adenylosuccinate synthase, EC 6.3.4.4
   GTP + IMP + L-aspartate + 2.38631 Adenylosuccinate synthetase => adenylo-succinate + GDP + 2 H+ + phosphate  (cytoplasm)
   Genes: ADE12

5. adenylosuccinate lyase, EC 4.3.2.2
   adenylo-succinate + 1.42896 Adenylosuccinate lyase => AMP + fumarate  (cytoplasm)
   Genes: ADE13

6. adenylosuccinate lyase (rev), EC 4.3.2.2
   AMP + fumarate + 1.42896 Adenylosuccinate lyase => adenylo-succinate  (cytoplasm)
   Genes: ADE13

7. 5'-nucleotidase (IMP), EC 3.1.3.99
   H2O + IMP + 1.43466 IMP-specific 5'-nucleotidase 1 => inosine + phosphate  (cytoplasm)
   Genes: ISN1
   Evidence: PMID 12735798

8. inosine phosphorylase, EC 2.4.2.1
   inosine + phosphate + 0.779657 Purine nucleoside phosphorylase => alpha-D-ribose 1-phosphate(2-) + hypoxanthine  (cytoplasm)
   Genes: PNP1
   Evidence: PMID 23670538

9. hypoxanthine phosphoribosyltransferase (Hypoxanthine), EC 2.4.2.8
   hypoxanthine + PRPP + 1.77296 Hypoxanthine-guanine phosphoribosyltransferase => diphosphate + IMP  (cytoplasm)
   Genes: HPT1

10. IMP dehydrogenase (iso1), EC 1.1.1.205
   H2O + IMP + NAD + 4.27275 Inosine-5'-monophosphate dehydrogenase 2 => H+ + NADH + xanthosine-5-phosphate  (cytoplasm)
   Genes: IMD2
   Evidence: PMID 11003640

11. GMP synthase, EC 6.3.5.2
   ATP + H2O + L-glutamine + xanthosine-5-phosphate + 1.75041 GMP synthase [glutamine-hydrolyzing] => AMP + diphosphate + GMP + 2 H+ + L-glutamate  (cytoplasm)
   Genes: GUA1

12. guanylate kinase, EC 2.7.4.8
   ATP + GMP + 0.276084 Guanylate kinase => ADP + GDP  (cytoplasm)
   Genes: GUK1

13. guanylate kinase (GMP:dATP), EC 2.7.4.8
   dATP + GMP + 0.276084 Guanylate kinase => dADP + GDP  (cytoplasm)
   Genes: GUK1

14. nucleoside diphosphate kinase, EC 2.7.4.6
   ATP + dADP + 0.13941 Nucleoside diphosphate kinase => ADP + dATP  (cytoplasm)
   Genes: YNK1

15. dATP deamination
   dATP + H+ + H2O => ammonium + dITP  (cytoplasm)

16. nucleoside diphosphate kinase (rev), EC 2.7.4.6
   ADP + dITP + 0.13941 Nucleoside diphosphate kinase => ATP + dIDP  (cytoplasm)
   Genes: YNK1

17. nucleoside diphosphate kinase, EC 2.7.4.6
   ATP + dIDP + 0.13941 Nucleoside diphosphate kinase => ADP + dITP  (cytoplasm)
   Genes: YNK1

18. Endopolyphosphatase (EC 3.6.1.10) (Deoxyadenosine triphosphate phosphohydrolase) (dATP phosphohydrolase) (EC 3.6.1.-) (Exopolyphosphatase) (EC 3.6.1.11) (Phosphate metabolism protein 5)
   dATP + H2O + 3.09316 Endopolyphosphatase => dADP + H+ + phosphate  (cytoplasm)
   Genes: PPN1

19. dADP deamination
   dADP + H+ + H2O => ammonium + dIDP  (cytoplasm)

20. deoxyadenylate kinase (rev), EC 2.7.4.11, 2.7.4.13, 2.7.4.3
   ADP + dADP + 0.222452 Adenylate kinase => ATP + dAMP  (cytoplasm)
   Genes: ADK1

21. deoxyadenylate kinase, EC 2.7.4.11, 2.7.4.13, 2.7.4.3
   ATP + dAMP + 0.222452 Adenylate kinase => ADP + dADP  (cytoplasm)
   Genes: ADK1

22. guanylate kinase (GMP:dATP) (rev), EC 2.7.4.8
   dADP + GDP + 0.276084 Guanylate kinase => dATP + GMP  (cytoplasm)
   Genes: GUK1

23. Inosine triphosphate pyrophosphatase (ITPase) (Inosine triphosphatase) (EC 3.6.1.9) (Hydroxylaminopurine sensitivity protein 1) (Non-canonical purine NTP pyrophosphatase) (Non-standard purine NTP pyrophosphatase) (Nucleoside-triphosphate diphosphatase) (Nucleoside-triphosphate pyrophosphatase) (NTPase)
   dATP + H2O + 0.368375 Inosine triphosphate pyrophosphatase => dAMP + diphosphate + H+  (cytoplasm)
   Genes: HAM1

24. 5'-nucleotidase (dAMP) (iso1)
   dAMP + H2O + 0.513107 5'-deoxynucleotidase YBR242W => 2'-deoxyadenosine + phosphate  (cytoplasm)
   Genes: YBR242W

25. deoxyadenosine deaminase, EC 3.5.4.2
   2'-deoxyadenosine + H+ + H2O + 3.19465 Adenine deaminase => 2'-deoxyinosine + ammonium  (cytoplasm)
   Genes: AAH1

26. 5'-nucleotidase (dAMP) (iso2)
   dAMP + H2O + 0.81627 5'-deoxynucleotidase YGK1 => 2'-deoxyadenosine + phosphate  (cytoplasm)
   Genes: YGK1

27. 5'-nucleotidase (GMP), EC 3.1.3.5
   GMP + H2O + 0.444595 Phosphate metabolism protein 8 => guanosine + phosphate  (cytoplasm)
   Genes: PHM8
   Evidence: PMID 23670538

28. guanosine kinase, EC 2.7.1.73
   ATP + guanosine => ADP + GMP + H+  (cytoplasm)

29. guanosine phosphorylase, EC 2.4.2.1
   guanosine + phosphate + 0.518333 Purine nucleoside phosphorylase => alpha-D-ribose 1-phosphate(2-) + guanine  (cytoplasm)
   Genes: PNP1
   Evidence: PMID 23670538

30. guanine deaminase, EC 3.5.4.3
   guanine + H+ + H2O + 0.365114 Probable guanine deaminase => 9H-xanthine + ammonium  (cytoplasm)
   Genes: GUD1
   Evidence: PMID 15565584

31. xanthine phosphoribosyltransferase, EC 2.4.2.-
   9H-xanthine + PRPP + 1.17 Xanthine phosphoribosyltransferase 1 => diphosphate + xanthosine-5-phosphate  (cytoplasm)
   Genes: XPT1

32. 5'-nucleotidase (XMP), EC 3.1.3.5
   H2O + xanthosine-5-phosphate => phosphate + xanthosine  (cytoplasm)

33. guanine phosphoribosyltransferase, EC 2.4.2.8
   guanine + PRPP + 1.25793 Hypoxanthine-guanine phosphoribosyltransferase => diphosphate + GMP  (cytoplasm)
   Genes: HPT1

34. guanosine phosphorylase (rev), EC 2.4.2.1
   alpha-D-ribose 1-phosphate(2-) + guanine + 0.518333 Purine nucleoside phosphorylase => guanosine + phosphate  (cytoplasm)
   Genes: PNP1
   Evidence: PMID 23670538

35. deoxyguanosine phosphorylase (rev), EC 2.4.2.1
   guanine + 2-deoxy-D-ribose 1-phosphate + 0.176546 Purine nucleoside phosphorylase => 2'-deoxyguanosine + phosphate  (cytoplasm)
   Genes: PNP1

36. deoxyguanosine phosphorylase, EC 2.4.2.1
   2'-deoxyguanosine + phosphate + 0.176546 Purine nucleoside phosphorylase => guanine + 2-deoxy-D-ribose 1-phosphate  (cytoplasm)
   Genes: PNP1

37. inosine phosphorylase (rev), EC 2.4.2.1
   alpha-D-ribose 1-phosphate(2-) + hypoxanthine + 0.779657 Purine nucleoside phosphorylase => inosine + phosphate  (cytoplasm)
   Genes: PNP1
   Evidence: PMID 23670538

38. adenosine phosphorylase (rev), EC 2.4.2.1
   adenine + alpha-D-ribose 1-phosphate(2-) + 0.637212 Purine nucleoside phosphorylase => adenosine + phosphate  (cytoplasm)
   Genes: PNP1

39. adenosine kinase, EC 2.7.1.20
   adenosine + ATP + 0.954766 Adenosine kinase => ADP + AMP + H+  (cytoplasm)
   Genes: ADO1

40. adenosine phosphorylase, EC 2.4.2.1
   adenosine + phosphate + 0.637212 Purine nucleoside phosphorylase => adenine + alpha-D-ribose 1-phosphate(2-)  (cytoplasm)
   Genes: PNP1

41. adenine deaminase, EC 3.5.4.2
   adenine + H+ + H2O + 1.22402 Adenine deaminase => ammonium + hypoxanthine  (cytoplasm)
   Genes: AAH1

42. adenine phosphoribosyltransferase (iso1), EC 2.4.2.7
   adenine + PRPP + 0.827779 Adenine phosphoribosyltransferase 2 => AMP + diphosphate  (cytoplasm)
   Genes: APT2
   Evidence: PMID 9864350

43. adenine phosphoribosyltransferase (iso2), EC 2.4.2.7
   adenine + PRPP + 0.849051 Adenine phosphoribosyltransferase 1 => AMP + diphosphate  (cytoplasm)
   Genes: APT1
   Evidence: PMID 9864350

44. IMP dehydrogenase (iso2), EC 1.1.1.205
   H2O + IMP + NAD + 3.9681 Inosine-5'-monophosphate dehydrogenase 3 => H+ + NADH + xanthosine-5-phosphate  (cytoplasm)
   Genes: IMD3
   Evidence: PMID 11003640

45. IMP dehydrogenase (iso3), EC 1.1.1.205
   H2O + IMP + NAD + 3.91234 Inosine-5'-monophosphate dehydrogenase 4 => H+ + NADH + xanthosine-5-phosphate  (cytoplasm)
   Genes: IMD4
   Evidence: PMID 11003640

46. inosine monophosphate cyclohydrolase (iso1) (rev), EC 2.1.2.3, 3.5.4.10
   H2O + IMP + 5.30587 Bifunctional purine biosynthesis protein ADE16 [Includes: Phosphoribosylaminoimidazolecarboxamide formyltransferase => phosphoribosyl-formamido-carboxamide  (cytoplasm)
   Genes: ADE16

47. inosine monophosphate cyclohydrolase (iso1), EC 2.1.2.3, 3.5.4.10
   phosphoribosyl-formamido-carboxamide + 5.30587 Bifunctional purine biosynthesis protein ADE16 [Includes: Phosphoribosylaminoimidazolecarboxamide formyltransferase => H2O + IMP  (cytoplasm)
   Genes: ADE16

48. inosine monophosphate cyclohydrolase (iso2) (rev), EC 2.1.2.3, 3.5.4.10
   H2O + IMP + 4.31202 Bifunctional purine biosynthesis protein ADE17 [Includes: Phosphoribosylaminoimidazolecarboxamide formyltransferase => phosphoribosyl-formamido-carboxamide  (cytoplasm)
   Genes: ADE17

49. inosine monophosphate cyclohydrolase (iso2), EC 2.1.2.3, 3.5.4.10
   phosphoribosyl-formamido-carboxamide + 4.31202 Bifunctional purine biosynthesis protein ADE17 [Includes: Phosphoribosylaminoimidazolecarboxamide formyltransferase => H2O + IMP  (cytoplasm)
   Genes: ADE17

50. phosphoribosylaminoimidazolecarboxamide formyltransferase (iso1) (rev), EC 2.1.2.3, 3.5.4.10
   phosphoribosyl-formamido-carboxamide + THF + 4.25538 Bifunctional purine biosynthesis protein ADE16 [Includes: Phosphoribosylaminoimidazolecarboxamide formyltransferase => 10-formyl-THF + AICAR  (cytoplasm)
   Genes: ADE16

51. glycinamide ribotide transformylase, EC 2.1.2.2
   10-formyl-THF + 5-phospho-ribosyl-glycineamide + 0.362621 Phosphoribosylglycinamide formyltransferase => 5'-phosphoribosyl-N-formylglycineamide + H+ + THF  (cytoplasm)
   Genes: ADE8

52. 5'-phosphoribosylformyl glycinamidine synthetase, EC 6.3.5.3
   5'-phosphoribosyl-N-formylglycineamide + ATP + H2O + L-glutamine + 1.4818 Phosphoribosylformylglycinamidine synthase => 5'-phosphoribosyl-N-formylglycineamidine + ADP + H+ + L-glutamate + phosphate  (cytoplasm)
   Genes: ADE6

53. phopshoribosylaminoimidazole synthetase, EC 6.3.3.1, 6.3.4.13
   ATP + 5'-phosphoribosyl-N-formylglycineamidine + 1.62792 Bifunctional purine biosynthetic protein ADE5,7 [Includes: Phosphoribosylamine--glycine ligase => ADP + 5'-phosphoribosyl-5-aminoimidazole + 2 H+ + phosphate  (cytoplasm)
   Genes: ADE57

54. phosphoribosylaminoimidazole-carboxylase, EC 4.1.1.21
   5'-phosphoribosyl-5-aminoimidazole + CO2 + 2.59301 Phosphoribosylaminoimidazole carboxylase => H+ + phosphoribosyl-carboxy-aminoimidazole  (cytoplasm)
   Genes: ADE2

55. phosphoribosyl amino imidazolesuccinocarbozamide synthetase, EC 6.3.2.6
   phosphoribosyl-carboxy-aminoimidazole + L-aspartate + ATP + 2.68866 Phosphoribosylaminoimidazole-succinocarboxamide synthase => 5'-phosphoribosyl-4-(N-succinocarboxamide)-5-aminoimidazole + ADP + H+ + phosphate  (cytoplasm)
   Genes: ADE1

56. adenylosuccinate lyase (AICAR), EC 4.3.2.2
   5'-phosphoribosyl-4-(N-succinocarboxamide)-5-aminoimidazole + 2.88517 Adenylosuccinate lyase => AICAR + fumarate  (cytoplasm)
   Genes: ADE13

57. phosphoribosylaminoimidazolecarboxamide formyltransferase (iso1), EC 2.1.2.3, 3.5.4.10
   10-formyl-THF + AICAR + 4.25538 Bifunctional purine biosynthesis protein ADE16 [Includes: Phosphoribosylaminoimidazolecarboxamide formyltransferase => phosphoribosyl-formamido-carboxamide + THF  (cytoplasm)
   Genes: ADE16

58. phosphoribosylaminoimidazolecarboxamide formyltransferase (iso2) (rev), EC 2.1.2.3, 3.5.4.10
   phosphoribosyl-formamido-carboxamide + THF + 3.45432 Bifunctional purine biosynthesis protein ADE17 [Includes: Phosphoribosylaminoimidazolecarboxamide formyltransferase => 10-formyl-THF + AICAR  (cytoplasm)
   Genes: ADE17

59. phosphoribosylaminoimidazolecarboxamide formyltransferase (iso2), EC 2.1.2.3, 3.5.4.10
   10-formyl-THF + AICAR + 3.45432 Bifunctional purine biosynthesis protein ADE17 [Includes: Phosphoribosylaminoimidazolecarboxamide formyltransferase => phosphoribosyl-formamido-carboxamide + THF  (cytoplasm)
   Genes: ADE17

60. Guanosine 3'-phosphate phosphohydrolase, EC 3.1.3.6
   H2O + 3'-GMP => guanosine + phosphate  (cytoplasm)

61. adenylate kinase (GTP), EC 2.7.4.10
   AMP + GTP + 0.273557 GTP:AMP phosphotransferase, mitochondrial => ADP + GDP  (mitochondrion)
   Genes: ADK2

62. adenylate cyclase, EC 4.6.1.1
   ATP + 6.07089 Adenylate cyclase => 3',5'-cyclic AMP + diphosphate  (cytoplasm)
   Genes: CYR1

63. 3',5'-cyclic-nucleotide phosphodiesterase (iso1), EC 3.1.4.17, 3.1.4.53
   3',5'-cyclic AMP + H2O + 0.601003 3',5'-cyclic-nucleotide phosphodiesterase 1 => AMP + H+  (cytoplasm)
   Genes: PDE1

64. 3',5'-cyclic-nucleotide phosphodiesterase (iso2), EC 3.1.4.17, 3.1.4.53
   3',5'-cyclic AMP + H2O + 2.89713 3',5'-cyclic-nucleotide phosphodiesterase 2 => AMP + H+  (cytoplasm)
   Genes: PDE2

65. adenosine monophosphate deaminase, EC 3.5.4.6
   AMP + H+ + H2O + 2.74605 AMP deaminase => ammonium + IMP  (cytoplasm)
   Genes: AMD1

66. ATP adenylyltransferase, EC 2.7.7.5, 2.7.7.53
   ADP + ATP + H+ + 4.93543 Diadenosine 5',5'''-P1,P4-tetraphosphate phosphorylase 2 => P(1),P(4)-bis(5'-adenosyl) tetraphosphate + phosphate  (cytoplasm)
   Genes: APA2

67. Ap4A hydrolase, EC 3.6.1.29
   H2O + P(1),P(4)-bis(5'-adenosyl) tetraphosphate + 2.2092 Bis(5'-adenosyl)-triphosphatase => 2 ADP + 2 H+  (cytoplasm)
   Genes: HNT2

68. ATP adenylyltransferase, EC 2.7.7.53
   ADP + GTP + H+ + 0.0928822 Protein APA1 [Includes: Diadenosine 5',5'''-P1,P4-tetraphosphate phosphorylase 1 => P1-(5'-adenosyl),P4-(5'-guanosyl) tetraphosphate + phosphate  (cytoplasm)
   Genes: APA1

69. ATP adenylyltransferase, EC 2.7.7.53
   GDP + GTP + H+ + 0.722607 Protein APA1 [Includes: Diadenosine 5',5'''-P1,P4-tetraphosphate phosphorylase 1 => P(1),P(4)-bis(5'-guanosyl) tetraphosphate + phosphate  (cytoplasm)
   Genes: APA1

70. ATP deamination, EC 3.5.4.17, 3.5.4.18
   ATP + H+ + H2O => ammonium + ITP  (cytoplasm)

71. nucleoside triphosphatase, EC 3.6.1.5
   H2O + ITP + 0.258528 Inosine triphosphate pyrophosphatase => H+ + IDP + phosphate  (cytoplasm)
   Genes: HAM1

72. nucleoside diphosphatase, EC 3.6.1.5
   H2O + IDP + 0.35669 Golgi apyrase => H+ + IMP + phosphate  (cytoplasm)
   Genes: YND1

73. nucleoside diphosphate kinase, EC 2.7.4.6
   ATP + IDP + 0.13941 Nucleoside diphosphate kinase => ADP + ITP  (cytoplasm)
   Genes: YNK1

74. phosphoribosylpyrophosphate amidotransferase, EC 2.4.2.14
   H2O + L-glutamine + PRPP + 3.37966 Amidophosphoribosyltransferase => 5-phosphoribosylamine + diphosphate + L-glutamate  (cytoplasm)
   Genes: ADE4

75. phosphoribosylglycinamidine synthetase, EC 6.3.3.1, 6.3.4.13
   5-phosphoribosylamine + ATP + L-glycine + 0.663178 Bifunctional purine biosynthetic protein ADE5,7 [Includes: Phosphoribosylamine--glycine ligase => 5-phospho-ribosyl-glycineamide + ADP + H+ + phosphate  (cytoplasm)
   Genes: ADE57

76. nucleoside diphosphatase, EC 3.6.1.5
   ADP + H2O + 0.35669 Golgi apyrase => AMP + H+ + phosphate  (cytoplasm)
   Genes: YND1
   Evidence: PMID 10409709

77. nucleoside diphosphatase, EC 3.6.1.5
   GDP + H2O + 0.35669 Golgi apyrase => GMP + H+ + phosphate  (cytoplasm)
   Genes: YND1
   Evidence: PMID 10409709

78. nucleoside-diphosphatase (GDP), Golgi, EC 3.6.1.42
   GDP + H2O + 0.225951 Guanosine-diphosphatase => GMP + H+ + phosphate  (Golgi)
   Genes: GDA1

79. nucleoside diphosphate kinase, EC 2.7.4.6
   ATP + GDP + 0.13941 Nucleoside diphosphate kinase => ADP + GTP  (cytoplasm)
   Genes: YNK1

80. 5'-nucleotidase (AMP), EC 3.1.3.5
   AMP + H2O => adenosine + phosphate  (cytoplasm)

81. dTTP diphosphohydrolase, EC 3.6.1.9
   dTTP + H2O + 0.368375 Inosine triphosphate pyrophosphatase => diphosphate + dTMP + H+  (cytoplasm)
   Genes: HAM1

82. 3',5'-cyclic-nucleotide phosphodiesterase, EC 3.1.4.53
   3',5'-cyclic dAMP + H2O + 2.58718 3',5'-cyclic-nucleotide phosphodiesterase 2 => dAMP + H+  (cytoplasm)
   Genes: PDE2

83. 3',5'-cyclic-nucleotide phosphodiesterase, EC 3.1.4.53
   3',5'-cyclic IMP + H2O + 2.89713 3',5'-cyclic-nucleotide phosphodiesterase 2 => H+ + IMP  (cytoplasm)
   Genes: PDE2

84. 3',5'-cyclic-nucleotide phosphodiesterase, EC 3.1.4.53
   3',5'-cyclic CMP + H2O + 2.89713 3',5'-cyclic-nucleotide phosphodiesterase 2 => CMP + H+  (cytoplasm)
   Genes: PDE2

85. ribonucleoside-triphosphate reductase (ATP), EC 1.17.4.2
   ATP + TRX1 => dATP + H2O + TRX1 disulphide  (cytoplasm) Closed in the default model.

86. ribonucleoside-triphosphate reductase (GTP), EC 1.17.4.2
   GTP + TRX1 => dGTP + H2O + TRX1 disulphide  (cytoplasm) Closed in the default model.

87. nucleoside-triphosphatase (dGTP), EC 3.6.1, 3.6.1.15
   dGTP + H2O => dGDP + H+ + phosphate  (cytoplasm)

88. nucleoside-diphosphatase (dGDP), EC 3.1.3.5, 3.6.1.6
   dGDP + H2O => dGMP + H+ + phosphate  (cytoplasm)

89. deoxyguanylate kinase (dGMP:ATP), EC 2.7.4.8
   ATP + dGMP + 0.193659 Guanylate kinase => ADP + dGDP  (cytoplasm)
   Genes: GUK1

90. nucleoside diphosphate kinase, EC 2.7.4.6
   ATP + dGDP + 0.13941 Nucleoside diphosphate kinase => ADP + dGTP  (cytoplasm)
   Genes: YNK1

91. 2'-Deoxyguanosine 5'-triphosphate diphosphohydrolase, EC 3.6.1.9
   dGTP + H2O + 0.368375 Inosine triphosphate pyrophosphatase => dGMP + diphosphate + H+  (cytoplasm)
   Genes: HAM1

92. 5'-nucleotidase (dGMP) (iso1)
   dGMP + H2O + 0.513107 5'-deoxynucleotidase YBR242W => 2'-deoxyguanosine + phosphate  (cytoplasm)
   Genes: YBR242W

93. 5'-nucleotidase (dGMP) (iso2)
   dGMP + H2O + 0.81627 5'-deoxynucleotidase YGK1 => 2'-deoxyguanosine + phosphate  (cytoplasm)
   Genes: YGK1

94. deoxyguanylate kinase (dGMP:ATP) (rev), EC 2.7.4.8
   ADP + dGDP + 0.193659 Guanylate kinase => ATP + dGMP  (cytoplasm)
   Genes: GUK1

95. ADP deamination
   ADP + H+ + H2O => ammonium + IDP  (cytoplasm)

96. cyclic phosphodiesterase, EC 3.1.4.37
   H2O + 2',3'-cyclic GMP + 0.539221 2',3'-cyclic-nucleotide 3'-phosphodiesterase => H+ + guanosine 2'-monophosphate  (cytoplasm)
   Genes: CPD1

97. alkaline phosphatase, EC 3.1.3.-
   H2O + guanosine 2'-monophosphate => guanosine + phosphate  (cytoplasm)

98. alkaline phosphatase, EC 3.1.3.-
   adenosine 2'-phosphate + H2O => adenosine + phosphate  (cytoplasm)

99. guanylate cyclase, EC 4.6.1.2
   GTP + 6.07089 Adenylate cyclase => 3',5'-cyclic GMP + diphosphate  (cytoplasm)
   Genes: CYR1

100. 3',5'-cyclic-nucleotide phosphodiesterase, EC 3.1.4.53
   3',5'-cyclic GMP + H2O + 2.89713 3',5'-cyclic-nucleotide phosphodiesterase 2 => GMP + H+  (cytoplasm)
   Genes: PDE2

101. bis(5'-adenosyl)-triphosphatase, EC 3.6.1.29
   H2O + P(1),P(3)-bis(5'-adenosyl) triphosphate + 3.33798 Bis(5'-adenosyl)-triphosphatase => ADP + AMP + 2 H+  (cytoplasm)
   Genes: HNT2

102. adenylate kinase (iso1), EC 2.7.4.3
   AMP + ATP + 0.317062 Adenylate kinase => 2 ADP  (cytoplasm)
   Genes: ADK1

103. adenylate kinase (iso2), EC 2.7.4.3
   AMP + ATP + 0.520413 Uridylate kinase => 2 ADP  (cytoplasm)
   Genes: URA6

104. adenylate kinase (iso1), EC 2.7.4.10
   AMP [mitochondrion] + ATP [mitochondrion] + 0.317062 Adenylate kinase [cytoplasm] => 2 ADP [mitochondrion]
   Genes: ADK1

105. adenylate kinase (iso2), EC 2.7.4.10
   AMP + ATP + 0.273557 GTP:AMP phosphotransferase, mitochondrial => 2 ADP  (mitochondrion)
   Genes: ADK2

106. nucleoside triphosphatase (iso1), EC 3.6.1.5
   GTP + H2O + 3.44519 Eukaryotic translation initiation factor 5B => GDP + H+ + phosphate  (cytoplasm)
   Genes: FUN12
   Evidence: PMID 10409709

107. nucleoside triphosphatase (iso2), EC 3.6.1.5
   GTP + H2O + 0.621981 Golgi apyrase => GDP + H+ + phosphate  (cytoplasm)
   Genes: YND1
   Evidence: PMID 10409709

108. nucleoside triphosphatase (iso3), EC 3.6.1.5
   GTP + H2O + 1.90379 Dynamin-related protein DNM1 => GDP + H+ + phosphate  (cytoplasm)
   Genes: DNM1
   Evidence: PMID 10409709

109. Triphosphate phosphohydrolase (iso1), EC 3.6.1.25
   H2O + triphosphate + 2.54914 Endopolyphosphatase => H+ + phosphate + diphosphate  (cytoplasm)
   Genes: PPN1

110. Triphosphate phosphohydrolase (iso2), EC 3.6.1.25
   H2O + triphosphate + 0.506726 Polyphosphatase => H+ + phosphate + diphosphate  (cytoplasm)
   Genes: PPX1

111. ribonucleotide reductase (iso1), EC 1.17.4.1
   ADP + TRX1 + 19.8356 Ribonucleoside-diphosphate reductase large chain 1 + 3.9901 Ribonucleoside-diphosphate reductase small chain 2 + 4.59696 Ribonucleoside-diphosphate reductase small chain 1 => dADP + H2O + TRX1 disulphide  (cytoplasm)
   Genes: RNR1 and RNR4 and RNR2

112. ribonucleotide reductase (iso2), EC 1.17.4.1
   ADP + TRX1 + 12.5583 Ribonucleoside-diphosphate reductase large chain 1 + 12.3002 Ribonucleoside-diphosphate reductase large chain 2 + 11.6416 Ribonucleoside-diphosphate reductase small chain 1 => dADP + H2O + TRX1 disulphide  (cytoplasm)
   Genes: RNR1 and RNR3 and RNR2

113. ribonucleotide reductase (iso3), EC 1.17.4.1
   ADP + TRX1 + 4.37118 Ribonucleoside-diphosphate reductase small chain 2 + 21.2835 Ribonucleoside-diphosphate reductase large chain 2 + 5.03599 Ribonucleoside-diphosphate reductase small chain 1 => dADP + H2O + TRX1 disulphide  (cytoplasm)
   Genes: RNR4 and RNR3 and RNR2

114. ribonucleotide reductase (iso1), EC 1.17.4.1
   ADP [nucleus] + TRX1 [nucleus] + 19.8356 Ribonucleoside-diphosphate reductase large chain 1 [cytoplasm] + 3.9901 Ribonucleoside-diphosphate reductase small chain 2 [cytoplasm] + 4.59696 Ribonucleoside-diphosphate reductase small chain 1 [cytoplasm] => dADP [nucleus] + H2O [nucleus] + TRX1 disulphide [nucleus]
   Genes: RNR1 and RNR4 and RNR2

115. ribonucleotide reductase (iso2), EC 1.17.4.1
   ADP [nucleus] + TRX1 [nucleus] + 12.5583 Ribonucleoside-diphosphate reductase large chain 1 [cytoplasm] + 12.3002 Ribonucleoside-diphosphate reductase large chain 2 [cytoplasm] + 11.6416 Ribonucleoside-diphosphate reductase small chain 1 [cytoplasm] => dADP [nucleus] + H2O [nucleus] + TRX1 disulphide [nucleus]
   Genes: RNR1 and RNR3 and RNR2

116. ribonucleotide reductase (iso3), EC 1.17.4.1
   ADP [nucleus] + TRX1 [nucleus] + 4.37118 Ribonucleoside-diphosphate reductase small chain 2 [cytoplasm] + 21.2835 Ribonucleoside-diphosphate reductase large chain 2 [cytoplasm] + 5.03599 Ribonucleoside-diphosphate reductase small chain 1 [cytoplasm] => dADP [nucleus] + H2O [nucleus] + TRX1 disulphide [nucleus]
   Genes: RNR4 and RNR3 and RNR2

117. ribonucleotide reductase (iso1), EC 1.17.4.1
   GDP + TRX1 + 10.6849 Ribonucleoside-diphosphate reductase large chain 1 + 2.14936 Ribonucleoside-diphosphate reductase small chain 2 + 2.47626 Ribonucleoside-diphosphate reductase small chain 1 => dGDP + H2O + TRX1 disulphide  (cytoplasm)
   Genes: RNR1 and RNR4 and RNR2

118. ribonucleotide reductase (iso2), EC 1.17.4.1
   GDP + TRX1 + 6.76215 Ribonucleoside-diphosphate reductase large chain 1 + 6.62318 Ribonucleoside-diphosphate reductase large chain 2 + 6.26858 Ribonucleoside-diphosphate reductase small chain 1 => dGDP + H2O + TRX1 disulphide  (cytoplasm)
   Genes: RNR1 and RNR3 and RNR2

119. ribonucleotide reductase (iso3), EC 1.17.4.1
   GDP + TRX1 + 2.35066 Ribonucleoside-diphosphate reductase small chain 2 + 11.4455 Ribonucleoside-diphosphate reductase large chain 2 + 2.70818 Ribonucleoside-diphosphate reductase small chain 1 => dGDP + H2O + TRX1 disulphide  (cytoplasm)
   Genes: RNR4 and RNR3 and RNR2

120. ribonucleotide reductase (iso1), EC 1.17.4.1
   GDP [nucleus] + TRX1 [nucleus] + 10.6849 Ribonucleoside-diphosphate reductase large chain 1 [cytoplasm] + 2.14936 Ribonucleoside-diphosphate reductase small chain 2 [cytoplasm] + 2.47626 Ribonucleoside-diphosphate reductase small chain 1 [cytoplasm] => dGDP [nucleus] + H2O [nucleus] + TRX1 disulphide [nucleus]
   Genes: RNR1 and RNR4 and RNR2

121. ribonucleotide reductase (iso2), EC 1.17.4.1
   GDP [nucleus] + TRX1 [nucleus] + 6.76215 Ribonucleoside-diphosphate reductase large chain 1 [cytoplasm] + 6.62318 Ribonucleoside-diphosphate reductase large chain 2 [cytoplasm] + 6.26858 Ribonucleoside-diphosphate reductase small chain 1 [cytoplasm] => dGDP [nucleus] + H2O [nucleus] + TRX1 disulphide [nucleus]
   Genes: RNR1 and RNR3 and RNR2

122. ribonucleotide reductase (iso3), EC 1.17.4.1
   GDP [nucleus] + TRX1 [nucleus] + 2.35066 Ribonucleoside-diphosphate reductase small chain 2 [cytoplasm] + 11.4455 Ribonucleoside-diphosphate reductase large chain 2 [cytoplasm] + 2.70818 Ribonucleoside-diphosphate reductase small chain 1 [cytoplasm] => dGDP [nucleus] + H2O [nucleus] + TRX1 disulphide [nucleus]
   Genes: RNR4 and RNR3 and RNR2

123. adenylate kinase (GTP) (rev), EC 2.7.4.10
   ADP + GDP + 0.273557 GTP:AMP phosphotransferase, mitochondrial => AMP + GTP  (mitochondrion)
   Genes: ADK2

124. Ap4A hydrolase (rev), EC 3.6.1.29
   2 ADP + 2 H+ + 2.2092 Bis(5'-adenosyl)-triphosphatase => H2O + P(1),P(4)-bis(5'-adenosyl) tetraphosphate  (cytoplasm)
   Genes: HNT2

125. Polyphosphate phosphohydrolase (iso1) (rev), EC 3.6.1.-, 3.6.1.10, 3.6.1.11
   H+ + 2 phosphate + 1.00253 Endopolyphosphatase => H2O + polyphosphate  (cytoplasm)
   Genes: PPN1

126. Polyphosphate phosphohydrolase (iso1), EC 3.6.1.-, 3.6.1.10, 3.6.1.11
   H2O + polyphosphate + 1.00253 Endopolyphosphatase => H+ + 2 phosphate  (cytoplasm)
   Genes: PPN1

127. Polyphosphate phosphohydrolase (iso2), EC 3.6.1.-, 3.6.1.10, 3.6.1.11
   H2O + polyphosphate + 0.199298 Polyphosphatase => H+ + 2 phosphate  (cytoplasm)
   Genes: PPX1

128. Polyphosphate phosphohydrolase (iso2) (rev), EC 3.6.1.-, 3.6.1.10, 3.6.1.11
   H+ + 2 phosphate + 0.199298 Polyphosphatase => H2O + polyphosphate  (cytoplasm)
   Genes: PPX1

129. allantoate amidinohydrolase, EC 3.5.3.4
   allantoate + H2O + 0.449504 Allantoicase => Urea + ureidoglycolic acid  (cytoplasm)
   Genes: DAL2
   Evidence: PMID 4604238

130. ureidoglycolate hydrolase, EC 4.3.2.3
   2 H+ + H2O + ureidoglycolic acid + 0.492471 Ureidoglycolate lyase => 2 ammonium + CO2 + glyoxylate  (cytoplasm)
   Genes: DAL3
   Evidence: PMID 1776360

131. ureidoglycolate hydrolase, EC 4.3.2.3
   ureidoglycolic acid + 0.492471 Ureidoglycolate lyase => glyoxylate + Urea  (cytoplasm)
   Genes: DAL3

132. allantoate amidinohydrolase (rev), EC 3.5.3.4
   Urea + ureidoglycolic acid + 0.449504 Allantoicase => allantoate + H2O  (cytoplasm)
   Genes: DAL2
   Evidence: PMID 4604238

133. allantoinase, reaction (rev), EC 3.5.2.5
   allantoate + H+ + 0.492015 Allantoinase => allantoin + H2O  (cytoplasm)
   Genes: DAL1
   Evidence: PMID 4604238

134. allantoinase, reaction, EC 3.5.2.5
   allantoin + H2O + 0.492015 Allantoinase => allantoate + H+  (cytoplasm)
   Genes: DAL1
   Evidence: PMID 4604238

135. guanosine phosphorylase, EC 2.4.2.1
   guanosine [mitochondrion] + phosphate [mitochondrion] + 0.518333 Purine nucleoside phosphorylase [cytoplasm] => alpha-D-ribose 1-phosphate(2-) [mitochondrion] + guanine [mitochondrion]
   Genes: PNP1
   Evidence: PMID 23670538

136. guanosine phosphorylase (rev), EC 2.4.2.1
   alpha-D-ribose 1-phosphate(2-) [mitochondrion] + guanine [mitochondrion] + 0.518333 Purine nucleoside phosphorylase [cytoplasm] => guanosine [mitochondrion] + phosphate [mitochondrion]
   Genes: PNP1
   Evidence: PMID 23670538

137. ADP-ribose pyrophosphatase (EC 3.6.1.13) (ADP-ribose diphosphatase) (ADP-ribose phosphohydrolase) (Adenosine diphosphoribose pyrophosphatase) (ADPR-PPase)
   H2O + ADP-ribose + 1.00345 ADP-ribose pyrophosphatase => AMP + 2 H+ + D-ribofuranose 5-phosphate  (cytoplasm)
   Genes: YSA1

138. ADP-ribose pyrophosphatase (EC 3.6.1.13) (ADP-ribose diphosphatase) (ADP-ribose phosphohydrolase) (Adenosine diphosphoribose pyrophosphatase) (ADPR-PPase) (rev)
   AMP + 2 H+ + D-ribofuranose 5-phosphate + 1.00345 ADP-ribose pyrophosphatase => H2O + ADP-ribose  (cytoplasm)
   Genes: YSA1

139. ADP-ribose 1''-phosphate phosphatase (EC 3.1.3.84) (EC 3.2.2.-) ([Protein ADP-ribosylglutamate] hydrolase) (iso1) (rev)
   phosphate + ADP-ribose + 4.03433 ADP-ribose 1''-phosphate phosphatase => H2O + ADP-D-ribose 1''-phosphate  (cytoplasm)
   Genes: POA1

140. ADP-ribose 1''-phosphate phosphatase (EC 3.1.3.84) (EC 3.2.2.-) ([Protein ADP-ribosylglutamate] hydrolase) (iso1)
   H2O + ADP-D-ribose 1''-phosphate + 4.03433 ADP-ribose 1''-phosphate phosphatase => phosphate + ADP-ribose  (cytoplasm)
   Genes: POA1

141. ADP-ribose 1''-phosphate phosphatase (EC 3.1.3.84) (EC 3.2.2.-) ([Protein ADP-ribosylglutamate] hydrolase) (iso2) (rev)
   phosphate + ADP-ribose + 0.488934 Probable ADP-ribose 1''-phosphate phosphatase YML087W => H2O + ADP-D-ribose 1''-phosphate  (cytoplasm)
   Genes: PDL32

142. ADP-ribose 1''-phosphate phosphatase (EC 3.1.3.84) (EC 3.2.2.-) ([Protein ADP-ribosylglutamate] hydrolase) (iso2)
   H2O + ADP-D-ribose 1''-phosphate + 0.488934 Probable ADP-ribose 1''-phosphate phosphatase YML087W => phosphate + ADP-ribose  (cytoplasm)
   Genes: PDL32

143. Inosine triphosphate pyrophosphatase (ITPase) (Inosine triphosphatase) (EC 3.6.1.9) (Hydroxylaminopurine sensitivity protein 1) (Non-canonical purine NTP pyrophosphatase) (Non-standard purine NTP pyrophosphatase) (Nucleoside-triphosphate diphosphatase) (Nucleoside-triphosphate pyrophosphatase) (NTPase)
   H2O + 2'-deoxyribonucleoside 5'-triphosphate + 0.368375 Inosine triphosphate pyrophosphatase => diphosphate + H+ + 2'-deoxyribonucleoside 5'-phosphate  (cytoplasm)
   Genes: HAM1

144. Inosine triphosphate pyrophosphatase (ITPase) (Inosine triphosphatase) (EC 3.6.1.9) (Hydroxylaminopurine sensitivity protein 1) (Non-canonical purine NTP pyrophosphatase) (Non-standard purine NTP pyrophosphatase) (Nucleoside-triphosphate diphosphatase) (Nucleoside-triphosphate pyrophosphatase) (NTPase) (rev)
   diphosphate + H+ + 2'-deoxyribonucleoside 5'-phosphate + 0.368375 Inosine triphosphate pyrophosphatase => H2O + 2'-deoxyribonucleoside 5'-triphosphate  (cytoplasm)
   Genes: HAM1

Subsystem: Purine metabolism